Cardiolipin Biosynthesis CL(i-16:0/17:0/18:0/19:0) (PW323567)

Organism: Mus musculus
Category: Metabolic
Propagated by homology from PW239569

Summary
Cardiolipin (CL) is an important component of the inner mitochondrial membrane where it constitutes about 20% of the total lipid composition. It is essential for the optimal function of numerous enzymes that are involved in mitochondrial energy metabolism (Wikipedia). Cardiolipin biosynthesis occurs mainly in the mitochondria, but there also exists an alternative synthesis route for CDP-diacylglycerol that takes place in the endoplasmic reticulum. This second route may supplement this pathway. All membrane-localized enzymes are coloured dark green in the image. First, dihydroxyacetone phosphate (or glycerone phosphate) from glycolysis is used by the cytosolic enzyme glycerol-3-phosphate dehydrogenase [NAD(+)] to synthesize sn-glycerol 3-phosphate. Second, the mitochondrial outer membrane enzyme glycerol-3-phosphate acyltransferase esterifies an acyl-group to the sn-1 position of sn-glycerol 3-phosphate to form 1-acyl-sn-glycerol 3-phosphate (lysophosphatidic acid or LPA). Third, the enzyme 1-acyl-sn-glycerol-3-phosphate acyltransferase converts LPA into phosphatidic acid (PA or 1,2-diacyl-sn-glycerol 3-phosphate) by esterifying an acyl-group to the sn-2 position of the glycerol backbone. PA is then transferred to the inner mitochondrial membrane to continue cardiolipin synthesis. Fourth, magnesium-dependent phosphatidate cytidylyltransferase catalyzes the conversion of PA into CDP-diacylglycerol. Fifth, CDP-diacylglycerol--glycerol-3-phosphate 3-phosphatidyltransferase synthesizes phosphatidylglycerophosphate (PGP). Sixth, phosphatidylglycerophosphatase and protein-tyrosine phosphatase dephosphorylates PGP to form phosphatidylglycerol (PG). Last, cardiolipin synthase catalyzes the synthesis of cardiolipin by transferring a phosphatidyl group from a second CDP-diacylglycerol to PG. It requires a divalent metal cation cofactor.

Proteins
Glycerol-3-phosphate dehydrogenase [NAD(+)], cytoplasmic (Gpd1, P13707); Glycerol-3-phosphate dehydrogenase [NAD(+)], cytoplasmic (Gpd1, Q5DTS5); 1-Acyl-sn-glycerol-3-phosphate acyltransferase epsilon (Agpat5, Q9D1E8); 1-acyl-sn-glycerol-3-phosphate acyltransferase epsilon (Agpat5, Q8CGN6); Phosphatidate cytidylyltransferase 2 (Cds2, Q99L43); Phosphatidate cytidylyltransferase 2 (Cds2, Q6NSU1); CDP-diacylglycerol--glycerol-3-phosphate 3-phosphatidyltransferase, mitochondrial (Pgs1, Q8BHF7); CDP-diacylglycerol--glycerol-3-phosphate 3-phosphatidyltransferase, mitochondrial (Pgs1, Q8R4R7); Phosphatidylglycerophosphatase and protein-tyrosine phosphatase 1 (Ptpmt1, Q66GT5); Phosphatidylglycerophosphatase and protein-tyrosine phosphatase 1 (Ptpmt1, Q9D622); Glycerol-3-phosphate acyltransferase; Cardiolipin synthase

Genes in the diagram
Gpam, Crls1

Metabolites
Coenzyme A; Cytidine monophosphate; Cytidine triphosphate; Dihydroxyacetone phosphate; Glycerol 3-phosphate; Heptadecanoyl-CoA; Hydrogen Ion; Isohexadecanoyl-CoA; NAD; NADH; PG(16:0/16:0); Phosphate; Pyrophosphate; Water

Reactions among these elements
1. Dihydroxyacetone phosphate + NADH => Glycerol 3-phosphate + NAD; catalyst: Glycerol-3-phosphate dehydrogenase [NAD(+)], cytoplasmic (Gpd1)